One subsystem of Lactobacillus iners LactinV 03V1-b (Tjmoutinho/Lactobacillus), a genome-scale metabolic model of Lactobacillus iners: 3 reactions and 1 gene.
The model file names no subsystems; reactions are grouped by the subsystem or pathway that their identifiers have in BiGG, VMH, KEGG or MetaCyc, so a group may be only a fragment of its pathway.

1. 4-hydroxy-5-phenyltetrahydro-1,3-oxazin-2-one:NAD+ oxidoreductase, EC 1.1.1.1
   NAD + 4-Hydroxy-5-phenyltetrahydro-1,3-oxazin-2-one <-> NADH + H+ + 5-Phenyl-1,3-oxazinane-2,4-dione  (cytosol)
   Genes: 879298_._3_._peg_._1088

2. alcophosphamide:NAD+ oxidoreductase, EC 1.1.1.1
   NADH + H+ + Aldophosphamide <-> NAD + Alcophosphamide  (cytosol)
   Genes: 879298_._3_._peg_._1088

3. 2-phenyl-1,3-propanediol monocarbamate:NAD+ oxidoreductase, EC 1.1.1.1
   NAD + 2-Phenyl-1,3-propanediol monocarbamate <-> NADH + H+ + 3-Carbamoyl-2-phenylpropionaldehyde  (cytosol)
   Genes: 879298_._3_._peg_._1088

Subsystem: Drug metabolism - cytochrome P450